pyruvate fermentation to isobutanol (engineered) in Bifidobacterium pseudocatenulatum DSM 20438 = JCM 1200 = LMG 10505
Subsystem of Generated by homology with MetaCyc database (JunGeng/Microbiota-D3), a genome-scale metabolic model of Bifidobacterium pseudocatenulatum DSM 20438 = JCM 1200 = LMG 10505. It holds 3 reactions and 4 genes.

- H+ + 2 pyruvate -> (S)-2-acetolactate + CO2 in the system. pyruvate:pyruvate acetaldehydetransferase (decarboxylating);alpha-acetolactate synthase;(S)-2-acetolactate synthase (EC 2.2.1.6), encoded by ilvN [WP_004220173.1] or BBPC_RS01130 [WP_095279229.1].
- (S)-2-acetolactate + NADPH + H+ -> (2R)-2,3-dihydroxy-3-methylbutanoate + NADP+ in the system. (R)-2,3-dihydroxy-3-methylbutanoate isomeroreductase;(2R)-2,3-dihydroxy-3-methylbutanoate:NADP+ oxidoreductase (isomerizing) (EC 1.1.1.86), encoded by ilvC [WP_004222977.1] or ilvC [WP_034878339.1].
- (2R)-2,3-dihydroxy-3-methylbutanoate -> 3-methyl-2-oxobutanoate + H2O in the system. 2,3-dihydroxy-isovalerate dehydratase;(R)-2,3-dihydroxy-3-methylbutanoate dehydratase (EC 4.2.1.9), encoded by ilvD [WP_004219507.1].

Genes: ilvD, ilvN, BBPC_RS01130, ilvC